One subsystem of AGORA2 Acinetobacter baumannii TYTH 1, a genome-scale metabolic model of Acinetobacter baumannii TYTH 1, version 2.01: 15 reactions and 7 genes.

reaction | equation | compartment | EC | gene rule | PMID
8-amino-7-oxononanoate synthase | L-alanine + H+ + Pimeloyl-CoA ⇌ 8-Amino-7-oxononanoate + CO2 + CoA | cytosol | 2.3.1.47 | - | -
adenosylmethionine-8-amino-7-oxononanoate transaminase | 8-Amino-7-oxononanoate + S-Adenosyl-L-methionine ⇌ S-Adenosyl-4-methylthio-2-oxobutanoate + 7,8-Diaminononanoate | cytosol | 2.6.1.62 | 1100841.3.1025.peg | -
dethiobiotin synthase | ATP + CO2 + 7,8-Diaminononanoate → ADP + Dethiobiotin + 3 H+ + phosphate | cytosol | 6.3.3.3 | 1100841.3.1028.peg | -
Biotin synthase | S-Adenosyl-L-methionine + Dethiobiotin + Sulfur → Biotin + 5-Deoxyadenosine + H+ + L-methionine | cytosol | 2.8.1.6 | 1100841.3.1927.peg | -
biotin-carboxyl-carrier-protein:carbon-dioxide ligase (ADP-forming) | Holocarboxylase (biotin covalent bound to Lys residue of apoC) + ATP + Bicarbonate → ADP + Carboxybiotin-carboxyl-carrier protein + H+ + phosphate | cytosol | - | (M3Q_RS12545 or M3Q_RS08350) and (M3Q_RS12540 or M3Q_RS08350) and unknown genes | -
Malonyl-CoA methyltransferase BioC | S-Adenosyl-L-methionine + Malonyl-CoA → S-Adenosyl-L-homocysteine + Malonyl-CoA methyl ester | cytosol | 2.1.1.197 | - | -
Malonyl-CoA condensation catalyzed by FabH | H+ + Malonyl-[acyl-carrier protein] + Malonyl-CoA methyl ester → 3-ketoglutaryl-ACP methyl ester + CO2 + CoA | cytosol | - | - | -
3-ketoacyl-ACP-reductase (FabG) | 3-ketoglutaryl-ACP methyl ester + H+ + NADPH → 3-hydroxyglutaryl-ACP methyl ester + NADP+ | cytosol | - | - | -
3-hydroxyacyl-ACP-dehydratase (FabZ) | 3-hydroxyglutaryl-ACP methyl ester → Enoylglutaryl-ACP methyl ester + H2O | cytosol | - | - | -
Enoyl-ACP-reductase (FabI) | Enoylglutaryl-ACP methyl ester + H+ + NADPH → Glutaryl-ACP methyl ester + NADP+ | cytosol | - | - | -
Glutaryl-ACP condensation catalyzed by FabB or FabF | Glutaryl-ACP methyl ester + H+ + Malonyl-[acyl-carrier protein] → 3-ketopimeloyl-ACP methyl ester + acyl carrier protein + CO2 | cytosol | - | - | -
3-ketoacyl-ACP-reductase (FabG) | 3-ketopimeloyl-ACP methyl ester + H+ + NADPH → 3-hydroxypimeloyl-ACP methyl ester + NADP+ | cytosol | - | - | -
3-hydroxyacyl-ACP-dehydratase (FabZ) | 3-hydroxypimeloyl-ACP methyl ester → Enoylpimeloyl-ACP methyl ester + H2O | cytosol | - | - | -
Enoyl-ACP-reductase (FabI) | Enoylpimeloyl-ACP methyl ester + H+ + NADPH → NADP+ + Pimeloyl-ACP methyl ester | cytosol | - | - | -
Cleavage of ester from pimeloyl-ACP methyl ester (BioH) | H2O + Pimeloyl-ACP methyl ester → H+ + methanol + Pimeloyl-ACP | cytosol | 3.1.1.85 | 1100841.3.1024_6.peg | -

Subsystem: Biotin metabolism